Path2Models BMID000000140460: Retinol metabolism
Organism: Mycobacterium abscessus (strain ATCC 19977 / DSM 44196)
3 reactions and 12 genes.
The model assigns no subsystems; reactions are grouped by the KEGG pathway of their KEGG reaction, so a group may be only a fragment of its pathway. Arrows are two-way because the pipeline did not curate directions.

1. retinol:NAD+ oxidoreductase, EC 1.1.1.1, 1.1.1.105
   H(+) + NADH(2-) + retinal <-> all-trans-retinol + NAD(+)  (intracellular)
   Genes: MAB_RS05125 or MAB_RS10445 or MAB_RS10645 or MAB_RS23085
   KEGG R02124

2. retinol: NADP+ oxidoreductase, EC 1.1.1.-, 1.1.1.105, 1.1.1.300
   H(+) + retinal + NADPH <-> all-trans-retinol + NADP(+)  (intracellular)
   Genes: MAB_RS05125 or MAB_RS10445 or MAB_RS10645 or MAB_RS23085
   KEGG R08379

3. retinyl-palmitate palmitohydrolase, EC 3.1.1.-, 3.1.1.1, 3.1.1.13, 3.1.1.21, 3.1.1.3, 3.1.1.64
   H2O + all-trans-retinyl palmitate <-> H(+) + palmitate + all-trans-retinol  (intracellular)
   Genes: MetaCyc_GJTG_305_MONOMER or MetaCyc_GJTG_1227_MONOMER or MetaCyc_GJTG_2050_MONOMER or MetaCyc_GJTG_2879_MONOMER or MetaCyc_GJTG_3352_MONOMER or MetaCyc_GJTG_3469_MONOMER or MetaCyc_GJTG_3470_MONOMER or MetaCyc_GJTG_3820_MONOMER
   KEGG R02368